A KEGG organism pathway
Organism: Chlamydia trachomatis D/UW-3/CX (Prokaryotes > Bacteria > Chlamydiota > Chlamydia)
Projected from a reference pathway through KEGG orthologs, so not all of it need apply to this organism.

Reaction sequence 1
Step 1: Pyruvate + Thiamin diphosphate => 2-(alpha-Hydroxyethyl)thiamine diphosphate. Pyruvate + Thiamin diphosphate <=> 2-(alpha-Hydroxyethyl)thiamine diphosphate + CO2 (R00014, EC 1.2.4.1). Catalysed by pyruvate dehydrogenase E1 component subunit alpha: pdhA (CT_245); pyruvate dehydrogenase E1 component subunit beta: pdhB (CT_246).
Step 2: 2-(alpha-Hydroxyethyl)thiamine diphosphate + Enzyme N6-(lipoyl)lysine <=> [Dihydrolipoyllysine-residue acetyltransferase] S-acetyldihydrolipoyllysine + Thiamin diphosphate (R03270, EC 1.2.4.1). Catalysed by pyruvate dehydrogenase E1 component subunit alpha: pdhA; pyruvate dehydrogenase E1 component subunit beta: pdhB.
Step 3: [Dihydrolipoyllysine-residue acetyltransferase] S-acetyldihydrolipoyllysine <=> Acetyl-CoA + Enzyme N6-(dihydrolipoyl)lysine. Acetyl-CoA + Enzyme N6-(dihydrolipoyl)lysine <=> CoA + [Dihydrolipoyllysine-residue acetyltransferase] S-acetyldihydrolipoyllysine (R02569, EC 2.3.1.12). Catalysed by pyruvate dehydrogenase E2 component (dihydrolipoyllysine-residue acetyltransferase): pdhC (CT_247).
  Alternative to steps 1-3: Pyruvate => Acetyl-CoA. Pyruvate + CoA + NAD+ <=> Acetyl-CoA + CO2 + NADH + H+ (R00209, EC 1.2.1.104). Catalysed by pyruvate dehydrogenase E1 component subunit alpha: pdhA; pyruvate dehydrogenase E1 component subunit beta: pdhB; dihydrolipoyl dehydrogenase: lpdA (CT_557); pyruvate dehydrogenase E2 component (dihydrolipoyllysine-residue acetyltransferase): pdhC.
Step 4: Enzyme N6-(dihydrolipoyl)lysine <=> Enzyme N6-(lipoyl)lysine. Enzyme N6-(dihydrolipoyl)lysine + NAD+ <=> Enzyme N6-(lipoyl)lysine + NADH + H+ (R07618, EC 1.8.1.4). Catalysed by dihydrolipoyl dehydrogenase: lpdA.

Further reactions
  Oxaloacetate <=> (S)-Malate. (S)-Malate + NAD+ <=> Oxaloacetate + NADH + H+ (R00342, EC 1.1.1.37). Catalysed by malate dehydrogenase: mdhC (CT_376).
  Phosphoenolpyruvate => Pyruvate. ATP + Pyruvate <=> ADP + Phosphoenolpyruvate (R00200, EC 2.7.1.40). Catalysed by pyruvate kinase: pykF (CT_332).
  Acetyl-CoA => Malonyl-CoA. ATP + Acetyl-CoA + HCO3- <=> ADP + Orthophosphate + Malonyl-CoA (R00742, EC 6.4.1.2). Catalysed by acetyl-CoA carboxylase, biotin carboxylase subunit: accC (CT_124); acetyl-CoA carboxylase carboxyl transferase subunit alpha: accA (CT_265); acetyl-CoA carboxylase carboxyl transferase subunit beta: accD (CT_293); acetyl-CoA carboxylase biotin carboxyl carrier protein: accB (CT_123).
  Phosphoenolpyruvate => Pyruvate. Nucleoside triphosphate + Pyruvate <=> NDP + Phosphoenolpyruvate (R02320, EC 2.7.1.40). Catalysed by pyruvate kinase: pykF.
  Oxaloacetate <=> Phosphoenolpyruvate. GTP + Oxaloacetate <=> GDP + Phosphoenolpyruvate + CO2 (R00431, EC 4.1.1.32). Catalysed by phosphoenolpyruvate carboxykinase (GTP): pckA (CT_710).
  Oxaloacetate <=> Phosphoenolpyruvate. ITP + Oxaloacetate <=> IDP + Phosphoenolpyruvate + CO2 (R00726, EC 4.1.1.32). Catalysed by phosphoenolpyruvate carboxykinase (GTP): pckA.
  (S)-Malate <=> Fumarate. (S)-Malate <=> Fumarate + H2O (R01082, EC 4.2.1.2). Catalysed by fumarate hydratase, class II: fumC (CT_855).

Compounds on the reference map, across all species
Pyruvate; Acetyl-CoA; Acetate; Oxaloacetate; Succinate; Formate; Thiamin diphosphate; Phosphoenolpyruvate; Malonyl-CoA; Acetaldehyde; Fumarate; (S)-Malate; (S)-Lactate; Acetyl phosphate; (R)-Lactate; Acetoacetyl-CoA; (S)-Lactaldehyde; Ethanol; Methylglyoxal; (R)-Lactaldehyde; (R)-2-Hydroxybutane-1,2,4-tricarboxylate; (R)-2-Ethylmalate; alpha-Isopropylmalate; Acetylenedicarboxylate; (R)-S-Lactoylglutathione; 2-Hydroxyethylenedicarboxylate; 2-(alpha-Hydroxyethyl)thiamine diphosphate; Acetyl adenylate; 2-Propylmalate; Enzyme N6-(lipoyl)lysine; Enzyme N6-(dihydrolipoyl)lysine; [Dihydrolipoyllysine-residue acetyltransferase] S-acetyldihydrolipoyllysine

This pathway is Pyruvate metabolism - Chlamydia trachomatis D/UW-3/CX.
KEGG pathway ctr00620
Class: Metabolism > Carbohydrate metabolism

Modules complete in this genome
  Pyruvate oxidation, pyruvate => acetyl-CoA (M00307)

Related pathways
  Glycolysis / Gluconeogenesis; Citrate cycle (TCA cycle); Fatty acid biosynthesis; Alanine, aspartate and glutamate metabolism; Glycine, serine and threonine metabolism; Valine, leucine and isoleucine biosynthesis; Lysine biosynthesis; Glyoxylate and dicarboxylate metabolism; Propanoate metabolism; Nicotinate and nicotinamide metabolism
